Results_151012_glucose_0.25_iMM904_NADcorrected_1127_FTHFLm_YPD (tlawrence3/Tasmanian-Devil): Fatty Acid Metabolism
Organism: Saccharomyces cerevisiae S288C
13 reactions and 13 genes.
The model file names no subsystems; reactions are grouped by the subsystem or pathway that their identifiers have in BiGG, VMH, KEGG or MetaCyc, so a group may be only a fragment of its pathway.

- Acetyl_CoA + L_Carnitine ⇌ O_Acetylcarnitine + Coenzyme_A in the peroxisome. Carnitine O acetyltransferase  reverse direction  peroxisomal (EC 2.3.1.7), encoded by CAT2 [YML042W].
- H + Nicotinamide adenine dinucleotide phosphate reduced + O2 + Palmitoyl CoA n C160CoA → 2 H2O + Hexadecenoyl CoA n C161CoA + NADP+ in the cytosol. Palmitoyl CoA desaturase  n C160CoA   n C161CoA (EC 1.14.19.1), encoded by OLE1 [YGL055W].
- H + Nicotinamide adenine dinucleotide phosphate reduced + O2 + Stearoyl CoA n C180CoA → 2 H2O + NADP+ + Octadecenoyl CoA n C181CoA in the cytosol. Stearoyl CoA desaturase  n C180CoA   n C181CoA (EC 1.14.19.1), encoded by OLE1 [YGL055W].
- Acetyl_CoA + 8 H + 3 Malonyl_CoA + 6 Nicotinamide adenine dinucleotide phosphate reduced → 3 CO2 + 4 Coenzyme_A + 2 H2O + 6 NADP+ + octanoate n C80 in the cytosol. Fatty acid synthase  n C80   lumped reaction (EC 2.3.1.85), encoded by ACB1 [YGR037C] and ACC1 [YNR016C] and (FAS1 [YKL182W] and FAS2 [YPL231W]).
- 3 H + Malonyl_CoA + 2 Nicotinamide adenine dinucleotide phosphate reduced + octanoate n C80 → CO2 + Coenzyme_A + Decanoate n C100 + H2O + 2 NADP+ in the cytosol. Fatty acid synthase  n C100 (EC 2.3.1.85), encoded by ACB1 [YGR037C] and ACC1 [YNR016C] and (FAS1 [YKL182W] and FAS2 [YPL231W]).
- Decanoate n C100 + 3 H + Malonyl_CoA + 2 Nicotinamide adenine dinucleotide phosphate reduced → CO2 + Coenzyme_A + Dodecanoate n C120 + H2O + 2 NADP+ in the cytosol. Fatty acid synthase  n C120 (EC 2.3.1.85), encoded by ACB1 [YGR037C] and ACC1 [YNR016C] and (FAS1 [YKL182W] and FAS2 [YPL231W]).
- Dodecanoate n C120 + 3 H + Malonyl_CoA + 2 Nicotinamide adenine dinucleotide phosphate reduced → CO2 + Coenzyme_A + H2O + 2 NADP+ + tetradecanoate n C140 in the cytosol. Fatty acid synthase  n C140 (EC 2.3.1.85), encoded by ACB1 [YGR037C] and ACC1 [YNR016C] and (FAS1 [YKL182W] and FAS2 [YPL231W]).
- 3 H + Malonyl_CoA + 2 Nicotinamide adenine dinucleotide phosphate reduced + tetradecanoate n C140 → CO2 + Coenzyme_A + H2O + Hexadecanoate n C160 + 2 NADP+ in the cytosol. Fatty acid synthase  n C160 (EC 2.3.1.85), encoded by ACB1 [YGR037C] and ACC1 [YNR016C] and (FAS1 [YKL182W] and FAS2 [YPL231W]).
- 3 H + Hexadecanoate n C160 + Malonyl_CoA + 2 Nicotinamide adenine dinucleotide phosphate reduced → CO2 + Coenzyme_A + H2O + 2 NADP+ + octadecanoate n C180 in the cytosol. Fatty acid synthase  n C180 (EC 2.3.1.85), encoded by ACB1 [YGR037C] and ACC1 [YNR016C] and (FAS1 [YKL182W] and FAS2 [YPL231W]).
- 4 H + Hexadecanoate n C160 + Malonyl_CoA + 3 Nicotinamide adenine dinucleotide phosphate reduced + O2 → CO2 + Coenzyme_A + 3 H2O + 3 NADP+ + octadecenoate n C181 in the cytosol. Fatty acid synthase  n C181, encoded by ELO1 [YJL196C].
- 4 H + Malonyl_CoA + 3 Nicotinamide adenine dinucleotide phosphate reduced + O2 + tetradecanoate n C140 → CO2 + Coenzyme_A + 3 H2O + Hexadecenoate n C161 + 3 NADP+ in the cytosol. Fatty acid synthase  n C161, encoded by ELO1 [YJL196C].
- acyl carrier protein + Malonyl_CoA ⇌ Coenzyme_A + Malonyl acyl carrier protein in the mitochondrion. Malonyl CoA ACP transacylase  mitochondrial (EC 2.3.1.-, 2.3.1.0, 2.3.1.39), encoded by ACP1 [YKL192C] and CEM1 [YER061C] and HTD2 [YHR067W] and MCT1 [YOR221C] and ETR1 [YBR026C] and OAR1 [YKL055C].
- O_Acetylcarnitine + Coenzyme_A ⇌ Acetyl_CoA + L_Carnitine in the mitochondrion. Carnitine O aceyltransferase  mitochondrial (EC 2.3.1.7), encoded by CAT2 [YML042W].